Fatty acid biosynthesis in Hungatella hathewayi DSM 13479
Subsystem of . (ModelSEED/MicrobiomeNotebooks), a genome-scale metabolic model of Hungatella hathewayi DSM 13479. It holds 33 reactions and 19 genes.
The model file names no subsystems; reactions are grouped by the subsystem or pathway that their identifiers have in BiGG, VMH, KEGG or MetaCyc, so a group may be only a fragment of its pathway.

- (R)-3-Hydroxyoctanoyl-[acyl-carrier protein] <-> H2O + (2E)-Octenoyl-[acp] in the cytosol. (3R)-3-Hydroxybutanoyl-[acyl-carrier-protein] hydro-lyase (EC 2.3.1.85, 2.3.1.86, 4.2.1.58), encoded by AJJCMD_00265.
- NADH + H+ + (2E)-Octenoyl-[acp] -> NAD + Octanoyl-ACP in the cytosol. Octanoyl-[acyl-carrier protein]:malonyl-CoA C-acyltransferase(decarboxylating, oxoacyl- and enoyl-reducing) (EC 1.3.1.9, 2.3.1.86), encoded by AJJCMD_00240.
- Octanoyl-ACP + Malonyl-acyl-carrierprotein- -> CO2 + 3-oxodecanoyl-acp + ACP in the cytosol. Octanoyl-[acyl-carrier protein]:malonyl-[acyl-carrier-protein] C-acyltransferase (decarboxylating) (EC 2.3.1.179, 2.3.1.180, 2.3.1.41), encoded by AJJCMD_00230 or AJJCMD_00255.
- NADP + (R)-3-Hydroxydecanoyl-[acyl-carrier protein] <-> NADPH + H+ + 3-oxodecanoyl-acp in the cytosol. (3R)-3-Hydroxydecanoyl-[acyl-carrier-protein]:NADP+ oxidoreductase (EC 1.1.1.100, 2.3.1.85, 2.3.1.86), encoded by AJJCMD_00250 or AJJCMD_17420 or AJJCMD_27410 or AJJCMD_00250 or AJJCMD_04375.
- CoA + H+ + hexadecanoyl-acp <-> Palmitoyl-CoA + ACP in the cytosol. [Acyl-carrier-protein] acetyltransferase, encoded by AJJCMD_00245.
- H+ + Malonyl-CoA + ACP <-> CoA + Malonyl-acyl-carrierprotein- in the cytosol. Malonyl-CoA:[acyl-carrier-protein] S-malonyltransferase (EC 2.3.1.39, 2.3.1.85, 2.3.1.86), encoded by (AJJCMD_00235 or AJJCMD_05625 or AJJCMD_09695 or AJJCMD_12060 or AJJCMD_14390 or AJJCMD_19700) and AJJCMD_00245.
- Butyryl-ACP + Malonyl-acyl-carrierprotein- -> CO2 + 3-Oxohexanoyl-[acp] + ACP in the cytosol. butyryl-[acyl-carrier protein]:malonyl-[acyl-carrier-protein] C-acyltransferase (decarboxylating) (EC 2.3.1.179, 2.3.1.180, 2.3.1.41), encoded by AJJCMD_00230 or AJJCMD_00255.
- NADP + D-3-Hydroxyhexanoyl-[acp] <-> NADPH + 3-Oxohexanoyl-[acp] in the cytosol. (3R)-3-Hydroxyhexanoyl-[acyl-carrier-protein]:NADP+ oxidoreductase (EC 1.1.1.100, 2.3.1.85, 2.3.1.86), encoded by AJJCMD_00250 or AJJCMD_17420 or AJJCMD_27410 or AJJCMD_00250 or AJJCMD_04375.
- Acetyl-CoA + ACP <-> CoA + Acetyl-ACP in the cytosol. acetyl-CoA:[acyl-carrier-protein] S-acetyltransferase (EC 2.3.1.179, 2.3.1.180, 2.3.1.38), encoded by AJJCMD_00235 or AJJCMD_05625 or AJJCMD_09695 or AJJCMD_12060 or AJJCMD_14390 or AJJCMD_19700.
- Malonyl-acyl-carrierprotein- + Acetyl-ACP -> CO2 + Acetoacetyl-ACP + ACP in the cytosol. Acyl-[acyl-carrier-protein]:malonyl-[acyl-carrier-protein] C-acyltransferase (decarboxylating) (EC 2.3.1.179, 2.3.1.180, 2.3.1.41), encoded by AJJCMD_00230 or AJJCMD_00255.
- NADP + (R)-3-Hydroxybutanoyl-[acyl-carrier protein] <-> NADPH + Acetoacetyl-ACP in the cytosol. (3R)-3-Hydroxybutanoyl-[acyl-carrier protein]:NADP+ oxidoreductase (EC 1.1.1.100, 2.3.1.85, 2.3.1.86), encoded by AJJCMD_00250 or AJJCMD_17420 or AJJCMD_27410 or AJJCMD_00250 or AJJCMD_04375.
- H+ + Hexanoyl-ACP + Malonyl-acyl-carrierprotein- -> CO2 + 3-oxooctanoyl-acp + ACP in the cytosol. hexanoyl-[acyl-carrier protein]:malonyl-[acyl-carrier-protein] C-acyltransferase (decarboxylating) (EC 2.3.1.179, 2.3.1.180, 2.3.1.41), encoded by AJJCMD_00230 or AJJCMD_00255.
- NADP + (R)-3-Hydroxyoctanoyl-[acyl-carrier protein] <-> NADPH + H+ + 3-oxooctanoyl-acp in the cytosol. (3R)-3-Hydroxyoctanoyl-[acyl-carrier-protein]:NADP+ oxidoreductase (EC 1.1.1.100, 2.3.1.85, 2.3.1.86), encoded by AJJCMD_00250 or AJJCMD_17420 or AJJCMD_27410 or AJJCMD_00250 or AJJCMD_04375.
- Acetyl-CoA + Malonyl-acyl-carrierprotein- -> CoA + CO2 + Acetoacetyl-ACP in the cytosol. FabH (EC 2.3.1.180), encoded by AJJCMD_00230.
- Decanoyl-ACP + Malonyl-acyl-carrierprotein- -> CO2 + 3-oxododecanoyl-acp + ACP in the cytosol. Decanoyl-[acyl-carrier protein]:malonyl-[acyl-carrier-protein] C-acyltransferase (decarboxylating) (EC 2.3.1.179, 2.3.1.180, 2.3.1.41), encoded by AJJCMD_00230 or AJJCMD_00255.
- NADP + D-3-Hydroxydodecanoyl-[acp] <-> NADPH + 3-oxododecanoyl-acp in the cytosol. (3R)-3-Hydroxydodecanoyl-[acyl-carrier-protein]:NADP+ oxidoreductase (EC 1.1.1.100, 2.3.1.85, 2.3.1.86), encoded by AJJCMD_00250 or AJJCMD_17420 or AJJCMD_27410 or AJJCMD_00250 or AJJCMD_04375.
- Dodecanoyl-ACP + Malonyl-acyl-carrierprotein- -> CO2 + 3-oxotetradecanoyl-acp + ACP in the cytosol. dodecanoyl-[acyl-carrier-protein]:malonyl-[acyl-carrier-protein] C-acyltransferase (decarboxylating) (EC 2.3.1.179, 2.3.1.180, 2.3.1.41), encoded by AJJCMD_00230 or AJJCMD_00255.
- NADP + HMA <-> NADPH + 3-oxotetradecanoyl-acp in the cytosol. (3R)-3-Hydroxytetradecanoyl-[acyl-carrier-protein]:NADP+ oxidoreductase (EC 1.1.1.100, 2.3.1.85, 2.3.1.86), encoded by AJJCMD_00250 or AJJCMD_17420 or AJJCMD_27410 or AJJCMD_00250 or AJJCMD_04375.
- Myristoyl-ACP + Malonyl-acyl-carrierprotein- -> CO2 + 3-oxohexadecanoyl-acp + ACP in the cytosol. Tetradecanoyl-[acyl-carrier protein]:malonyl-[acyl-carrier-protein] C-acyltransferase (decarboxylating) (EC 2.3.1.179, 2.3.1.180, 2.3.1.41), encoded by AJJCMD_00230 or AJJCMD_00255.
- NADP + R-3-hydroxypalmitoyl-acyl-carrierprotein- <-> NADPH + 3-oxohexadecanoyl-acp in the cytosol. (3R)-3-Hydroxypalmitoyl-[acyl-carrier-protein]:NADP+ oxidoreductase (EC 1.1.1.100, 2.3.1.85, 2.3.1.86), encoded by AJJCMD_00250 or AJJCMD_17420 or AJJCMD_27410 or AJJCMD_00250 or AJJCMD_04375.
- (R)-3-Hydroxybutanoyl-[acyl-carrier protein] <-> H2O + But-2-enoyl-[acyl-carrier protein] in the cytosol. (3R)-3-Hydroxybutanoyl-[acyl-carrier-protein] hydro-lyase (EC 4.2.1.58), encoded by AJJCMD_00265.
- NADH + 2 H+ + But-2-enoyl-[acyl-carrier protein] -> NAD + Butyryl-ACP in the cytosol. Butyryl-[acyl-carrier protein]:malonyl-CoA C-acyltransferase(decarboxylating, oxoacyl- and enoyl-reducing) (EC 1.3.1.9, 2.3.1.86), encoded by AJJCMD_00240.
- HMA <-> H2O + (2E)-Tetradecenoyl-[acp] in the cytosol. (3R)-3-Hydroxypalmitoyl-[acyl-carrier-protein] hydro-lyase (EC 2.3.1.85, 2.3.1.86, 4.2.1.59), encoded by AJJCMD_00265.
- NADH + 2 H+ + (2E)-Tetradecenoyl-[acp] -> NAD + Myristoyl-ACP in the cytosol. Tetradecanoyl-[acyl-carrier protein]:malonyl-CoA C-acyltransferase(decarboxylating, oxoacyl- and enoyl-reducing) (EC 1.3.1.9, 2.3.1.86), encoded by AJJCMD_00240.
- D-3-Hydroxyhexanoyl-[acp] <-> H2O + (2E)-Hexenoyl-[acp] in the cytosol. (3R)-3-Hydroxybutanoyl-[acyl-carrier-protein] hydro-lyase (EC 2.3.1.85, 2.3.1.86, 4.2.1.58), encoded by AJJCMD_00265.
- NADH + H+ + (2E)-Hexenoyl-[acp] -> NAD + Hexanoyl-ACP in the cytosol. Hexanoyl-[acyl-carrier protein]:malonyl-CoA C-acyltransferase(decarboxylating, oxoacyl- and enoyl-reducing) (EC 1.3.1.9, 2.3.1.86), encoded by AJJCMD_00240.
- D-3-Hydroxydodecanoyl-[acp] <-> H2O + (2E)-Dodecenoyl-[acp] in the cytosol. (3R)-3-Hydroxybutanoyl-[acyl-carrier-protein] hydro-lyase (EC 2.3.1.85, 2.3.1.86, 4.2.1.58), encoded by AJJCMD_00265.
- NADH + 2 H+ + (2E)-Dodecenoyl-[acp] -> NAD + Dodecanoyl-ACP in the cytosol. Dodecanoyl-[acyl-carrier protein]:malonyl-CoA C-acyltransferase(decarboxylating, oxoacyl- and enoyl-reducing) (EC 1.3.1.9, 2.3.1.86), encoded by AJJCMD_00240.
- ATP + Acetyl-CoA + H2CO3 -> ADP + Phosphate + H+ + Malonyl-CoA in the cytosol. Acetyl-CoA:carbon-dioxide ligase (ADP-forming) (EC 6.4.1.2), encoded by AJJCMD_20580 or AJJCMD_20590 or AJJCMD_28620 or AJJCMD_00275 or AJJCMD_20590 or AJJCMD_28620.
- R-3-hydroxypalmitoyl-acyl-carrierprotein- <-> H2O + (2E)-Hexadecenoyl-[acp] in the cytosol. (3R)-3-Hydroxypalmitoyl-[acyl-carrier-protein] hydro-lyase (EC 2.3.1.85, 2.3.1.86, 4.2.1.61), encoded by AJJCMD_00265.
- NADH + H+ + (2E)-Hexadecenoyl-[acp] -> NAD + hexadecanoyl-acp in the cytosol. Hexadecanoyl-[acyl-carrier protein]:malonyl-CoA C-acyltransferase(decarboxylating, oxoacyl- and enoyl-reducing) (EC 1.3.1.9, 2.3.1.86), encoded by AJJCMD_00240.
- (R)-3-Hydroxydecanoyl-[acyl-carrier protein] <-> H2O + H+ + (2E)-Decenoyl-[acp] in the cytosol. (3R)-3-Hydroxybutanoyl-[acyl-carrier-protein] hydro-lyase (EC 2.3.1.85, 2.3.1.86, 4.2.1.58), encoded by AJJCMD_00265.
- NADH + 2 H+ + (2E)-Decenoyl-[acp] -> NAD + Decanoyl-ACP in the cytosol. Decanoyl-[acyl-carrier protein]:malonyl-CoA C-acyltransferase(decarboxylating, oxoacyl- and enoyl-reducing) (EC 1.3.1.9, 2.3.1.86), encoded by AJJCMD_00240.